A KEGG organism pathway
Organism: Marilutibacter maris (Prokaryotes > Bacteria > other Gammaproteobacteria > Marilutibacter) (part 1 of 2)
Derived from the reference map by orthology, which does not show that the pathway is active here.

Reaction sequence 1
1) Oxaloacetate + Propanoyl-CoA <=> 2-Methylcitrate. 2-Methylcitrate + CoA <=> Propanoyl-CoA + Oxaloacetate + H2O (R00931, EC 2.3.3.5). Catalysed by 2-methylcitrate synthase: C9I47_2297.
2) 2-Methylcitrate <=> 2-Methyl-trans-aconitate. 2-Methylcitrate <=> 2-Methyl-trans-aconitate + H2O (R11263, EC 4.2.1.117). Catalysed by 2-methylcitrate dehydratase (2-methyl-trans-aconitate forming): C9I47_2863.
3) 2-Methyl-trans-aconitate <=> (Z)-But-2-ene-1,2,3-tricarboxylate (R11264, EC 5.3.3.-). Catalysed by 2-methylaconitate isomerase: C9I47_2865.
4) (Z)-But-2-ene-1,2,3-tricarboxylate <=> (2S,3R)-3-Hydroxybutane-1,2,3-tricarboxylate. (2S,3R)-3-Hydroxybutane-1,2,3-tricarboxylate <=> (Z)-But-2-ene-1,2,3-tricarboxylate + H2O (R04425, EC 4.2.1.99). Catalysed by aconitate hydratase 2 / 2-methylisocitrate dehydratase: C9I47_1548; aconitate hydratase A / 2-methylisocitrate dehydratase: C9I47_1547.
5) (2S,3R)-3-Hydroxybutane-1,2,3-tricarboxylate <=> Succinate. (2S,3R)-3-Hydroxybutane-1,2,3-tricarboxylate <=> Pyruvate + Succinate (R00409, EC 4.1.3.30). Catalysed by isocitrate/methylisocitrate lyase: C9I47_3098; methylisocitrate lyase: C9I47_2298.
6) Succinate <=> Fumarate. Quinone + Succinate <=> Hydroquinone + Fumarate (R02164, EC 1.3.5.1). Catalysed by succinate dehydrogenase flavoprotein subunit: C9I47_1726; succinate dehydrogenase iron-sulfur subunit: C9I47_1725; succinate dehydrogenase cytochrome b subunit: C9I47_1728; succinate dehydrogenase membrane anchor subunit: C9I47_1727.
7) Fumarate <=> (S)-Malate. (S)-Malate <=> Fumarate + H2O (R01082, EC 4.2.1.2). Catalysed by fumarate hydratase, class I: C9I47_1746; fumarate hydratase, class II: C9I47_1469.
8) (S)-Malate <=> Oxaloacetate. (S)-Malate + NAD+ <=> Oxaloacetate + NADH + H+ (R00342, EC 1.1.1.37). Catalysed by malate dehydrogenase: C9I47_2301.

Reaction sequence 2
1) D-Fructose 6-phosphate + D-Glyceraldehyde 3-phosphate <=> D-Erythrose 4-phosphate + D-Xylulose 5-phosphate (R01067, EC 2.2.1.1). Catalysed by transketolase: C9I47_2685.
2) D-Erythrose 4-phosphate + D-Fructose 6-phosphate <=> Sedoheptulose 7-phosphate + D-Glyceraldehyde 3-phosphate. Sedoheptulose 7-phosphate + D-Glyceraldehyde 3-phosphate <=> D-Erythrose 4-phosphate + D-Fructose 6-phosphate (R08575, EC 2.2.1.2). Catalysed by transaldolase: C9I47_0369.
3) Sedoheptulose 7-phosphate + D-Glyceraldehyde 3-phosphate <=> D-Ribose 5-phosphate + D-Xylulose 5-phosphate (R01641, EC 2.2.1.1). Catalysed by transketolase: C9I47_2685.
4) D-Xylulose 5-phosphate <=> D-Ribulose 5-phosphate. D-Ribulose 5-phosphate <=> D-Xylulose 5-phosphate (R01529, EC 5.1.3.1). Catalysed by ribulose-phosphate 3-epimerase: C9I47_0652.
5) D-Ribulose 5-phosphate <=> D-Ribose 5-phosphate. D-Ribose 5-phosphate <=> D-Ribulose 5-phosphate (R01056, EC 5.3.1.6). Catalysed by ribose 5-phosphate isomerase A: C9I47_2742.

Reaction sequence 3
1) beta-D-Glucose 6-phosphate <=> D-Glucono-1,5-lactone 6-phosphate. beta-D-Glucose 6-phosphate + NADP+ <=> D-Glucono-1,5-lactone 6-phosphate + NADPH + H+ (R02736, EC 1.1.1.363, 1.1.1.49). Catalysed by glucose-6-phosphate 1-dehydrogenase: C9I47_3150.
2) D-Glucono-1,5-lactone 6-phosphate <=> 6-Phospho-D-gluconate. D-Glucono-1,5-lactone 6-phosphate + H2O <=> 6-Phospho-D-gluconate (R02035, EC 3.1.1.31). Catalysed by 6-phosphogluconolactonase: C9I47_3149.
3) 6-Phospho-D-gluconate <=> 2-Dehydro-3-deoxy-6-phospho-D-gluconate. 6-Phospho-D-gluconate <=> 2-Dehydro-3-deoxy-6-phospho-D-gluconate + H2O (R02036, EC 4.2.1.12). Catalysed by phosphogluconate dehydratase: C9I47_3148.
4) 2-Dehydro-3-deoxy-6-phospho-D-gluconate <=> D-Glyceraldehyde 3-phosphate + Pyruvate (R05605, EC 4.1.2.14). Catalysed by 2-dehydro-3-deoxyphosphogluconate aldolase / (4S)-4-hydroxy-2-oxoglutarate aldolase: C9I47_3147.

Reaction sequence 4
1) Sulfate <=> Adenylyl sulfate. ATP + Sulfate <=> Diphosphate + Adenylyl sulfate (R00529, EC 2.7.7.4). Catalysed by bifunctional enzyme CysN/CysC: C9I47_0862; sulfate adenylyltransferase subunit 2: C9I47_0861.
2) Adenylyl sulfate <=> 3'-Phosphoadenylyl sulfate. ATP + Adenylyl sulfate <=> ADP + 3'-Phosphoadenylyl sulfate (R00509, EC 2.7.1.25). Catalysed by bifunctional enzyme CysN/CysC: C9I47_0862.
3) 3'-Phosphoadenylyl sulfate <=> Sulfite. Thioredoxin + 3'-Phosphoadenylyl sulfate <=> Thioredoxin disulfide + Sulfite + Adenosine 3',5'-bisphosphate (R02021, EC 1.8.4.8). Catalysed by phosphoadenosine phosphosulfate reductase: C9I47_0857.
4) Sulfite <=> Hydrogen sulfide. Hydrogen sulfide + 3 NADP+ + 3 H2O <=> Sulfite + 3 NADPH + 3 H+ (R00858, EC 1.8.1.2). Catalysed by sulfite reductase (NADPH) flavoprotein alpha-component: C9I47_0859, C9I47_0866; sulfite reductase (NADPH) hemoprotein beta-component: C9I47_0858.

Reaction sequence 5 (genes listed for only part of it)
1) CO2 + D-Ribulose 1,5-bisphosphate <=> 3-Phospho-D-glycerate. Reaction R00024. No gene is listed for this step.
2) 3-Phospho-D-glycerate <=> 3-Phospho-D-glyceroyl phosphate. ATP + 3-Phospho-D-glycerate <=> ADP + 3-Phospho-D-glyceroyl phosphate (R01512, EC 2.7.2.3). Catalysed by phosphoglycerate kinase: C9I47_2657.
3) 3-Phospho-D-glyceroyl phosphate <=> D-Glyceraldehyde 3-phosphate. D-Glyceraldehyde 3-phosphate + Orthophosphate + NAD+ <=> 3-Phospho-D-glyceroyl phosphate + NADH + H+ (R01061, EC 1.2.1.12). Catalysed by glyceraldehyde 3-phosphate dehydrogenase (phosphorylating): C9I47_2663.
4) D-Glyceraldehyde 3-phosphate <=> Glycerone phosphate (R01015, EC 5.3.1.1). Catalysed by triosephosphate isomerase (TIM): C9I47_1345.
5) D-Glyceraldehyde 3-phosphate + Glycerone phosphate <=> D-Fructose 1,6-bisphosphate. D-Fructose 1,6-bisphosphate <=> Glycerone phosphate + D-Glyceraldehyde 3-phosphate (R01068, EC 4.1.2.13). Catalysed by fructose-bisphosphate aldolase, class I: C9I47_2652.
6) D-Fructose 1,6-bisphosphate <=> D-Fructose 6-phosphate. D-Fructose 1,6-bisphosphate + H2O <=> D-Fructose 6-phosphate + Orthophosphate (R00762, EC 3.1.3.11). Catalysed by fructose-1,6-bisphosphatase I: C9I47_0025.
7) D-Fructose 6-phosphate + D-Glyceraldehyde 3-phosphate <=> D-Erythrose 4-phosphate + D-Xylulose 5-phosphate. Reaction R01067 (C9I47_2685), as in step 1 of reaction sequence 2.
8) D-Erythrose 4-phosphate + Glycerone phosphate <=> Sedoheptulose 1,7-bisphosphate. Sedoheptulose 1,7-bisphosphate <=> Glycerone phosphate + D-Erythrose 4-phosphate (R01829, EC 4.1.2.13). Catalysed by fructose-bisphosphate aldolase, class I: C9I47_2652.
9) From the product of step 7: D-Erythrose 4-phosphate + D-Fructose 6-phosphate <=> Sedoheptulose 7-phosphate + D-Glyceraldehyde 3-phosphate. Reaction R08575 (C9I47_0369), as in step 2 of reaction sequence 2.
10) From the product of step 8: Sedoheptulose 1,7-bisphosphate <=> Sedoheptulose 7-phosphate. Reaction R01845. No gene is listed for this step.
11) Sedoheptulose 7-phosphate + D-Glyceraldehyde 3-phosphate <=> D-Ribose 5-phosphate + D-Xylulose 5-phosphate. Reaction R01641 (C9I47_2685), as in step 3 of reaction sequence 2.
12) D-Ribose 5-phosphate <=> D-Ribulose 5-phosphate. Reaction R01056 (C9I47_2742), as in step 5 of reaction sequence 2.
13) From the product of step 11: D-Xylulose 5-phosphate <=> D-Ribulose 5-phosphate. Reaction R01529 (C9I47_0652), as in step 4 of reaction sequence 2.
14) D-Ribulose 5-phosphate <=> D-Ribulose 1,5-bisphosphate. Reaction R01523. No gene is listed for this step.

Reaction sequence 6 (genes listed for only part of it)
1) beta-D-Glucose 6-phosphate <=> D-Glucono-1,5-lactone 6-phosphate. Reaction R02736 (C9I47_3150), as in step 1 of reaction sequence 3. Alternatively: beta-D-Glucose 6-phosphate + NAD+ <=> D-Glucono-1,5-lactone 6-phosphate + NADH + H+ (R10907, EC 1.1.1.363). Catalysed by glucose-6-phosphate 1-dehydrogenase: C9I47_3150.
2) D-Glucono-1,5-lactone 6-phosphate <=> 6-Phospho-D-gluconate. Reaction R02035 (C9I47_3149), as in step 2 of reaction sequence 3.
3) 6-Phospho-D-gluconate <=> D-Ribulose 5-phosphate. Reaction R01528 or R10221. No gene is listed for this step.
4) D-Ribulose 5-phosphate <=> D-Xylulose 5-phosphate. Reaction R01529 (C9I47_0652), as in step 4 of reaction sequence 2.
5) From the product of step 3: D-Ribulose 5-phosphate <=> D-Ribose 5-phosphate. Reaction R01056 (C9I47_2742), as in step 5 of reaction sequence 2.
6) D-Ribose 5-phosphate + D-Xylulose 5-phosphate <=> Sedoheptulose 7-phosphate + D-Glyceraldehyde 3-phosphate. Reaction R01641 (C9I47_2685), as in step 3 of reaction sequence 2.
7) Sedoheptulose 7-phosphate + D-Glyceraldehyde 3-phosphate <=> D-Erythrose 4-phosphate + D-Fructose 6-phosphate. Reaction R08575 (C9I47_0369), as in step 2 of reaction sequence 2.
8) D-Erythrose 4-phosphate + D-Xylulose 5-phosphate <=> D-Fructose 6-phosphate + D-Glyceraldehyde 3-phosphate. Reaction R01067 (C9I47_2685), as in step 1 of reaction sequence 2.
9) D-Fructose 6-phosphate <=> alpha-D-Glucose 6-phosphate. alpha-D-Glucose 6-phosphate <=> D-Fructose 6-phosphate (R13199, EC 5.3.1.9). Catalysed by glucose-6-phosphate isomerase: C9I47_2006.
10) alpha-D-Glucose 6-phosphate <=> beta-D-Glucose 6-phosphate (R02739, EC 5.1.3.15, 5.3.1.9). Catalysed by glucose-6-phosphate 1-epimerase: C9I47_0700; glucose-6-phosphate isomerase: C9I47_2006.

Reaction sequence 7 (genes listed for only part of it)
1) Acetyl-CoA <=> Pyruvate. Reaction R01196 or R10866. No gene is listed for this step.
2) Pyruvate <=> Phosphoenolpyruvate. ATP + Pyruvate + H2O <=> AMP + Phosphoenolpyruvate + Orthophosphate (R00199, EC 2.7.9.2). Catalysed by pyruvate, water dikinase: C9I47_1601.
3) Phosphoenolpyruvate <=> Oxaloacetate. Orthophosphate + Oxaloacetate <=> H2O + Phosphoenolpyruvate + CO2 (R00345, EC 4.1.1.31). Catalysed by phosphoenolpyruvate carboxylase: C9I47_3004.
4) Oxaloacetate <=> (S)-Malate. Reaction R00342 (C9I47_2301), as in step 8 of reaction sequence 1.
5) (S)-Malate <=> Fumarate. Reaction R01082 (C9I47_1746, C9I47_1469), as in step 7 of reaction sequence 1.
6) Fumarate <=> Succinate. Reaction R02164 (C9I47_1726, C9I47_1725, C9I47_1728, C9I47_1727), as in step 6 of reaction sequence 1.
7) Succinate <=> Succinyl-CoA. ATP + Succinate + CoA <=> ADP + Orthophosphate + Succinyl-CoA (R00405, EC 6.2.1.5). Catalysed by succinyl-CoA synthetase alpha subunit: C9I47_2567; succinyl-CoA synthetase beta subunit: C9I47_2568.
8) Succinyl-CoA <=> 2-Oxoglutarate. Reaction R01197. No gene is listed for this step.
9) 2-Oxoglutarate <=> Isocitrate. Isocitrate + NADP+ <=> 2-Oxoglutarate + CO2 + NADPH + H+ (R00267, EC 1.1.1.42). Catalysed by isocitrate dehydrogenase: C9I47_0120.
10) Isocitrate <=> cis-Aconitate. Isocitrate <=> cis-Aconitate + H2O (R01900, EC 4.2.1.3). Catalysed by aconitate hydratase 2 / 2-methylisocitrate dehydratase: C9I47_1548; aconitate hydratase A / 2-methylisocitrate dehydratase: C9I47_1547.
11) cis-Aconitate <=> Citrate. Citrate <=> cis-Aconitate + H2O (R01325, EC 4.2.1.3). Catalysed by aconitate hydratase 2 / 2-methylisocitrate dehydratase: C9I47_1548; aconitate hydratase A / 2-methylisocitrate dehydratase: C9I47_1547.
12) Citrate <=> (3S)-Citryl-CoA. Reaction R01322. No gene is listed for this step.
13) (3S)-Citryl-CoA <=> Oxaloacetate + Acetyl-CoA. Reaction R00354. No gene is listed for this step.

Further reactions
- Acetyl-CoA <=> Malonyl-CoA. ATP + Acetyl-CoA + HCO3- <=> ADP + Orthophosphate + Malonyl-CoA (R00742, EC 6.4.1.2). Catalysed by acetyl-CoA carboxylase, biotin carboxylase subunit: C9I47_2815; acetyl-CoA carboxylase carboxyl transferase subunit alpha: C9I47_1098; acetyl-CoA carboxylase carboxyl transferase subunit beta: C9I47_1341; acetyl-CoA carboxylase biotin carboxyl carrier protein: C9I47_2814.
- 3-Hydroxypropionyl-CoA <=> Propenoyl-CoA. 3-Hydroxypropionyl-CoA <=> Propenoyl-CoA + H2O (R03045, EC 4.2.1.17). Catalysed by 3-hydroxyacyl-CoA dehydrogenase / enoyl-CoA hydratase / 3-hydroxybutyryl-CoA epimerase: C9I47_1279.
- Propenoyl-CoA <=> Propanoyl-CoA. Propanoyl-CoA + NADP+ <=> Propenoyl-CoA + NADPH + H+ (R00919, EC 1.3.1.-). Catalysed by acrylyl-CoA reductase (NADPH): C9I47_1459.
- Crotonoyl-CoA <=> (S)-3-Hydroxybutanoyl-CoA. (S)-3-Hydroxybutanoyl-CoA <=> Crotonoyl-CoA + H2O (R03026, EC 4.2.1.17). Catalysed by 3-hydroxyacyl-CoA dehydrogenase / enoyl-CoA hydratase / 3-hydroxybutyryl-CoA epimerase: C9I47_1279.
- (S)-3-Hydroxybutanoyl-CoA <=> Acetoacetyl-CoA. (S)-3-Hydroxybutanoyl-CoA + NAD+ <=> Acetoacetyl-CoA + NADH + H+ (R01975, EC 1.1.1.35). Catalysed by 3-hydroxyacyl-CoA dehydrogenase / enoyl-CoA hydratase / 3-hydroxybutyryl-CoA epimerase: C9I47_1279; 3-hydroxyacyl-CoA dehydrogenase: C9I47_1627.
- Acetoacetyl-CoA <=> Acetyl-CoA. 2 Acetyl-CoA <=> CoA + Acetoacetyl-CoA (R00238, EC 2.3.1.16, 2.3.1.9). Catalysed by acetyl-CoA C-acetyltransferase: C9I47_0162, C9I47_1880; acetyl-CoA acyltransferase: C9I47_1628.
- 2-Hydroxymuconate semialdehyde <=> 2-Hydroxymuconate. 2-Hydroxymuconate semialdehyde + NAD+ + H2O <=> 2-Hydroxymuconate + NADH + H+ (R02762, EC 1.2.1.85). Catalysed by aminomuconate-semialdehyde/2-hydroxymuconate-6-semialdehyde dehydrogenase: C9I47_1501.
- 2-Hydroxy-5-methyl-cis,cis-muconic semialdehyde <=> 2-Hydroxy-5-methyl-cis,cis-muconate. 2-Hydroxy-5-methyl-cis,cis-muconic semialdehyde + NAD+ + H2O <=> 2-Hydroxy-5-methyl-cis,cis-muconate + NADH + H+ (R05353, EC 1.2.1.85). Catalysed by aminomuconate-semialdehyde/2-hydroxymuconate-6-semialdehyde dehydrogenase: C9I47_1501.
- Acetoacetyl-CoA <=> (R)-3-Hydroxybutanoyl-CoA. (R)-3-Hydroxybutanoyl-CoA + NADP+ <=> Acetoacetyl-CoA + NADPH + H+ (R01977, EC 1.1.1.36). Catalysed by acetoacetyl-CoA reductase: C9I47_1952.
- Oxaloacetate + Acetyl-CoA <=> Citrate. Citrate + CoA <=> Acetyl-CoA + H2O + Oxaloacetate (R00351, EC 2.3.3.1, 2.3.3.5). Catalysed by citrate synthase: C9I47_2701; 2-methylcitrate synthase: C9I47_2297.
- Isocitrate <=> Oxalosuccinate. Isocitrate + NADP+ <=> Oxalosuccinate + NADPH + H+ (R01899, EC 1.1.1.42). Catalysed by isocitrate dehydrogenase: C9I47_0120.
- Oxalosuccinate <=> 2-Oxoglutarate. Oxalosuccinate <=> 2-Oxoglutarate + CO2 (R00268, EC 1.1.1.42). Catalysed by isocitrate dehydrogenase: C9I47_0120.
- 2-Oxoglutarate <=> L-Glutamate. L-Glutamate + NADP+ + H2O <=> 2-Oxoglutarate + Ammonia + NADPH + H+ (R00248, EC 1.4.1.13). Catalysed by glutamate synthase (NADPH) large chain: C9I47_3178; glutamate synthase (NADPH) small chain: C9I47_3179.
- Glutaryl-CoA <=> Crotonoyl-CoA. Glutaryl-CoA + Electron-transferring flavoprotein <=> Crotonoyl-CoA + Reduced electron-transferring flavoprotein + CO2 (R02488, EC 1.3.8.6). Catalysed by glutaryl-CoA dehydrogenase: C9I47_1734.
- L-2-Aminoadipate 6-semialdehyde <=> L-2-Aminoadipate (R13037). Catalysed by L-aminoadipate-semialdehyde dehydrogenase: C9I47_1976.
- Glycine <=> L-Serine. 5,10-Methylenetetrahydrofolate + Glycine + H2O <=> Tetrahydrofolate + L-Serine (R00945, EC 2.1.2.1). Catalysed by glycine hydroxymethyltransferase: C9I47_0743.
- 2-Phospho-D-glycerate <=> Phosphoenolpyruvate. 2-Phospho-D-glycerate <=> Phosphoenolpyruvate + H2O (R00658, EC 4.2.1.11). Catalysed by enolase 1/2/3: C9I47_2159.
- trans-Cinnamate <=> cis-3-(3-Carboxyethenyl)-3,5-cyclohexadiene-1,2-diol. trans-Cinnamate + Oxygen + NADH + H+ <=> cis-3-(3-Carboxyethenyl)-3,5-cyclohexadiene-1,2-diol + NAD+ (R06783, EC 1.14.12.19). Catalysed by 3-phenylpropionate/trans-cinnamate dioxygenase ferredoxin component: C9I47_0873.
- 5-Carboxy-2-pentenoyl-CoA <=> (3S)-3-Hydroxyadipyl-CoA. 5-Carboxy-2-pentenoyl-CoA + H2O <=> (3S)-3-Hydroxyadipyl-CoA (R06942, EC 4.2.1.17). Catalysed by 3-hydroxyacyl-CoA dehydrogenase / enoyl-CoA hydratase / 3-hydroxybutyryl-CoA epimerase: C9I47_1279.
- (3S)-3-Hydroxyadipyl-CoA <=> 3-Oxoadipyl-CoA. (3S)-3-Hydroxyadipyl-CoA + NAD+ <=> 3-Oxoadipyl-CoA + NADH + H+ (R06941, EC 1.1.1.35). Catalysed by 3-hydroxyacyl-CoA dehydrogenase / enoyl-CoA hydratase / 3-hydroxybutyryl-CoA epimerase: C9I47_1279.
- 3-Oxoadipyl-CoA <=> Succinyl-CoA. Succinyl-CoA + Acetyl-CoA <=> CoA + 3-Oxoadipyl-CoA (R00829, EC 2.3.1.16). Catalysed by acetyl-CoA acyltransferase: C9I47_1628.
- Acetate <=> Acetyl-CoA. ATP + Acetate + CoA <=> AMP + Diphosphate + Acetyl-CoA (R00235, EC 6.2.1.1). Catalysed by acetyl-CoA synthetase: C9I47_0209.
- 10-Formyltetrahydrofolate <=> 5,10-Methenyltetrahydrofolate. 5,10-Methenyltetrahydrofolate + H2O <=> 10-Formyltetrahydrofolate + H+ (R01655, EC 3.5.4.9). Catalysed by methylenetetrahydrofolate dehydrogenase (NADP+) / methenyltetrahydrofolate cyclohydrolase: C9I47_1612.
- 5,10-Methenyltetrahydrofolate <=> 5,10-Methylenetetrahydrofolate. 5,10-Methylenetetrahydrofolate + NADP+ <=> 5,10-Methenyltetrahydrofolate + NADPH (R01220, EC 1.5.1.5). Catalysed by methylenetetrahydrofolate dehydrogenase (NADP+) / methenyltetrahydrofolate cyclohydrolase: C9I47_1612.
- 5,10-Methylenetetrahydrofolate <=> 5-Methyltetrahydrofolate. 5-Methyltetrahydrofolate + NAD+ <=> 5,10-Methylenetetrahydrofolate + NADH + H+ (R07168, EC 1.5.1.54). Catalysed by methylenetetrahydrofolate reductase (NADH): C9I47_2624.
- (2R)-3-Sulfolactate <=> 3-Sulfopyruvate. (2R)-3-Sulfolactate + NAD+ <=> 3-Sulfopyruvate + NADH + H+ (R07136, EC 1.1.1.37). Catalysed by malate dehydrogenase: C9I47_2301.
- L-Aspartate <=> 4-Phospho-L-aspartate. ATP + L-Aspartate <=> ADP + 4-Phospho-L-aspartate (R00480, EC 2.7.2.4). Catalysed by bifunctional aspartokinase / homoserine dehydrogenase 1: C9I47_2775; bifunctional diaminopimelate decarboxylase / aspartate kinase: C9I47_0891.
- 4-Phospho-L-aspartate <=> L-Aspartate 4-semialdehyde. L-Aspartate 4-semialdehyde + Orthophosphate + NADP+ <=> 4-Phospho-L-aspartate + NADPH + H+ (R02291, EC 1.2.1.11). Catalysed by aspartate-semialdehyde dehydrogenase: C9I47_1335.
- 5-Carboxymethyl-2-hydroxymuconate <=> 5-Carboxy-2-oxohept-3-enedioate (R04379, EC 5.3.3.10). Catalysed by 5-carboxymethyl-2-hydroxymuconate isomerase: C9I47_2078.
- D-Fructose 6-phosphate <=> D-Fructose 1,6-bisphosphate. ATP + D-Fructose 6-phosphate <=> ADP + D-Fructose 1,6-bisphosphate (R00756, EC 2.7.1.11). Catalysed by ATP-dependent phosphofructokinase / diphosphate-dependent phosphofructokinase: C9I47_2761.
- (S)-Malate <=> Pyruvate + CO2. (S)-Malate + NADP+ <=> Pyruvate + CO2 + NADPH + H+ (R00216, EC 1.1.1.40). Catalysed by malate dehydrogenase (oxaloacetate-decarboxylating)(NADP+): C9I47_2968.
- 2-Oxo-2,3-dihydrofuran-5-acetate <=> 3-Oxoadipate. 2-Oxo-2,3-dihydrofuran-5-acetate + H2O <=> 3-Oxoadipate (R02991, EC 3.1.1.24). Catalysed by 3-oxoadipate enol-lactonase: C9I47_1663.
- 3-(Methylthio)propanoyl-CoA <=> 3-(Methylthio)acryloyl-CoA. 3-(Methylthio)propanoyl-CoA + Acceptor <=> 3-(Methylthio)acryloyl-CoA + Reduced acceptor (R11130, EC 1.3.99.41). Catalysed by 3-(methylsulfanyl)propanoyl-CoA dehydrogenase: C9I47_1011.
- Nitrite <=> Nitric oxide. Nitric oxide + H2O + Ferricytochrome c <=> Nitrite + Ferrocytochrome c + H+ (R00783, EC 1.7.2.1). Catalysed by nitrite reductase (NO-forming): C9I47_0657.
- Nitrite <=> Nitric oxide. Nitric oxide + H2O + Oxidized azurin <=> Nitrite + Reduced azurin + H+ (R00785, EC 1.7.2.1). Catalysed by nitrite reductase (NO-forming): C9I47_0657.
- Nitric oxide <=> Nitrous oxide. 2 Nitric oxide + 2 Ferrocytochrome c + 2 H+ <=> Nitrous oxide + 2 Ferricytochrome c + H2O (R00294, EC 1.7.2.5). Catalysed by nitric oxide reductase subunit B: C9I47_0660.
- Glycolate <=> Glyoxylate. Glycolate + Oxygen <=> Glyoxylate + Hydrogen peroxide (R00475, EC 1.1.3.15). Catalysed by glycolate dehydrogenase iron-sulfur subunit: C9I47_0673.
- Glycolate <=> Glyoxylate. Glycolate + Acceptor <=> Glyoxylate + Reduced acceptor (R00476, EC 1.1.99.14). Catalysed by glycolate dehydrogenase iron-sulfur subunit: C9I47_0673.
- Fumarate + Acetoacetate <=> 4-Fumarylacetoacetate. Acetoacetate + Fumarate <=> 4-Fumarylacetoacetate + H2O (R01364, EC 3.7.1.2). Catalysed by fumarylacetoacetate (FAA) hydrolase: C9I47_0681.
- (S)-Malate <=> Glyoxylate. (S)-Malate + CoA <=> Acetyl-CoA + H2O + Glyoxylate (R00472, EC 2.3.3.9). Catalysed by malate synthase: C9I47_3099.
- Pyruvate <=> Phosphoenolpyruvate. ATP + Pyruvate <=> ADP + Phosphoenolpyruvate (R00200, EC 2.7.1.40). Catalysed by pyruvate kinase: C9I47_2653.
- Pyruvate <=> Acetyl-CoA. Pyruvate + CoA + NAD+ <=> Acetyl-CoA + CO2 + NADH + H+ (R00209, EC 1.2.1.104). Catalysed by pyruvate dehydrogenase E1 component: C9I47_2962; dihydrolipoyl dehydrogenase: C9I47_1462, C9I47_2887; pyruvate dehydrogenase E2 component (dihydrolipoyllysine-residue acetyltransferase): C9I47_2890.
- Oxaloacetate <=> Phosphoenolpyruvate. GTP + Oxaloacetate <=> GDP + Phosphoenolpyruvate + CO2 (R00431, EC 4.1.1.32). Catalysed by phosphoenolpyruvate carboxykinase (GTP): C9I47_2583.
- Oxaloacetate <=> Phosphoenolpyruvate. ITP + Oxaloacetate <=> IDP + Phosphoenolpyruvate + CO2 (R00726, EC 4.1.1.32). Catalysed by phosphoenolpyruvate carboxykinase (GTP): C9I47_2583.
- L-Glutamate <=> L-Glutamine. 2 L-Glutamate + NADP+ <=> L-Glutamine + 2-Oxoglutarate + NADPH + H+ (R00114, EC 1.4.1.13). Catalysed by glutamate synthase (NADPH) large chain: C9I47_3178; glutamate synthase (NADPH) small chain: C9I47_3179.
- L-Glutamate <=> 2-Oxoglutarate. L-Glutamate + NAD+ + H2O <=> 2-Oxoglutarate + Ammonia + NADH + H+ (R00243, EC 1.4.1.2). Catalysed by glutamate dehydrogenase: C9I47_1486.
- 2-Oxoglutarate <=> Succinyl-CoA. 2-Oxoglutarate + CoA + NAD+ <=> Succinyl-CoA + CO2 + NADH + H+ (R08549, EC 1.2.1.105). Catalysed by 2-oxoglutarate dehydrogenase E1 component: C9I47_1464; dihydrolipoyl dehydrogenase: C9I47_1462, C9I47_2887; 2-oxoglutarate dehydrogenase E2 component (dihydrolipoamide succinyltransferase): C9I47_1463.
- L-Glutamate <=> L-Glutamyl-tRNA(Glu). tRNA(Glu) + L-Glutamate + ATP <=> L-Glutamyl-tRNA(Glu) + Diphosphate + AMP (R05578, EC 6.1.1.17). Catalysed by glutamyl-tRNA synthetase: C9I47_2263.
- L-Glutamyl-tRNA(Glu) <=> (S)-4-Amino-5-oxopentanoate. L-Glutamyl-tRNA(Glu) + NADPH + H+ <=> (S)-4-Amino-5-oxopentanoate + tRNA(Glu) + NADP+ (R04109, EC 1.2.1.70). Catalysed by glutamyl-tRNA reductase: C9I47_2364.

The pathway described above: Microbial metabolism in diverse environments - Marilutibacter maris
KEGG pathway lmb01120
Class: Pathway map
